One subsystem of ML_bin_26_pep (JianfengLiu1/Biohydrogen_GEMs_iMeta), a genome-scale metabolic model of an organism or community that the file does not name: 49 reactions and 8 genes.
The model file names no subsystems; reactions are grouped by the subsystem or pathway that their identifiers have in BiGG, VMH, KEGG or MetaCyc, so a group may be only a fragment of its pathway.

1. 2-acyl-glycerophospho-ethanolamine acyltransferase (n-C14:0)
   2-Acyl-sn-glycero-3-phosphoethanolamine (n-C14:0) + ATP + Tetradecanoate (n-C14:0) => AMP + Phosphatidylethanolamine (ditetradecanoyl, n-C14:0) + Diphosphate  (cytosol)
   Genes: ML_bin_26_GM001170
   MetaNetX MNXR94758

2. 2-acyl-glycerophospho-ethanolamine acyltransferase (n-C14:1)
   2-Acyl-sn-glycero-3-phosphoethanolamine (n-C14:1) + ATP + Tetradecenoate (n-C14:1) => AMP + Phosphatidylethanolamine (ditetradec-7-enoyl, n-C14:1) + Diphosphate  (cytosol)
   Genes: ML_bin_26_GM001170
   MetaNetX MNXR94759

3. 2-acyl-glycerophospho-ethanolamine acyltransferase (n-C16:0), EC 2.3.1.40
   2-Acyl-sn-glycero-3-phosphoethanolamine (n-C16:0) + ATP + Hexadecanoate (n-C16:0) => AMP + Phosphatidylethanolamine (dihexadecanoyl, n-C16:0) + Diphosphate  (cytosol)
   Genes: ML_bin_26_GM001170
   MetaNetX MNXR94760

4. 2-acyl-glycerophospho-ethanolamine acyltransferase (n-C18:0), EC 2.3.1.40
   2-Acyl-sn-glycero-3-phosphoethanolamine (n-C18:0) + ATP + Octadecanoate (n-C18:0) => AMP + Phosphatidylethanolamine (dioctadecanoyl, n-C18:0) + Diphosphate  (cytosol)
   Genes: ML_bin_26_GM001170
   MetaNetX MNXR94762

5. 2-acyl-glycerophospho-ethanolamine acyltransferase (n-C18:1)
   2-Acyl-sn-glycero-3-phosphoethanolamine (n-C18:1) + ATP + Octadecenoate (n-C18:1) => AMP + Phosphatidylethanolamine (dioctadec-11-enoyl, n-C18:1) + Diphosphate  (cytosol)
   Genes: ML_bin_26_GM001170
   MetaNetX MNXR94763

6. 2-acyl-glycerophospho-glycerol acyltransferase (n-C14:1)
   2-Acyl-sn-glycero-3-phosphoglycerol (n-C14:1) + ATP + Tetradecenoate (n-C14:1) => AMP + Phosphatidylglycerol (ditetradec-7-enoyl, n-C14:1) + Diphosphate  (cytosol)
   Genes: ML_bin_26_GM001170
   MetaNetX MNXR94773

7. 2-acyl-glycerophospho-glycerol acyltransferase (n-C16:0)
   2-Acyl-sn-glycero-3-phosphoglycerol (n-C16:0) + ATP + Hexadecanoate (n-C16:0) => AMP + Phosphatidylglycerol (dihexadecanoyl, n-C16:0) + Diphosphate  (cytosol)
   Genes: ML_bin_26_GM001170
   MetaNetX MNXR94774

8. 2-acyl-glycerophospho-glycerol acyltransferase (n-C18:0)
   2-Acyl-sn-glycero-3-phosphoglycerol (n-C18:0) + ATP + Octadecanoate (n-C18:0) => AMP + Phosphatidylglycerol (dioctadecanoyl, n-C18:0) + Diphosphate  (cytosol)
   Genes: ML_bin_26_GM001170
   MetaNetX MNXR94776

9. 2-acyl-glycerophospho-glycerol acyltransferase (n-C18:1)
   2-Acyl-sn-glycero-3-phosphoglycerol (n-C18:1) + ATP + Octadecenoate (n-C18:1) => AMP + Phosphatidylglycerol (dioctadec-11-enoyl, n-C18:1) + Diphosphate  (cytosol)
   Genes: ML_bin_26_GM001170
   MetaNetX MNXR94777

10. Diacylglycerol kinase (n-C14:0)
   1,2-Diacyl-sn-glycerol (ditetradecanoyl, n-C14:0) + ATP => ADP + H+ + 1,2-ditetradecanoyl-sn-glycerol 3-phosphate  (cytosol)
   MetaNetX MNXR97092

11. CDP-diacylglycerol synthetase (n-C14:0), EC 2.7.7.41
   CTP + H+ + 1,2-ditetradecanoyl-sn-glycerol 3-phosphate => CDP-1,2-ditetradecanoylglycerol + Diphosphate  (cytosol)
   Genes: ML_bin_26_GM001402
   MetaNetX MNXR97155

12. Phosphatidylglycerol synthase (n-C14:0)
   CDP-1,2-ditetradecanoylglycerol + Glycerol 3-phosphate => CMP + H+ + Phosphatidylglycerophosphate (ditetradecanoyl, n-C14:0)  (cytosol)
   Genes: ML_bin_26_GM002261
   MetaNetX MNXR102590

13. Phosphatidylglycerol phosphate phosphatase (n-C14:0)
   H2O + Phosphatidylglycerophosphate (ditetradecanoyl, n-C14:0) => Phosphatidylglycerol (ditetradecanoyl, n-C14:0) + Phosphate  (cytosol)
   MetaNetX MNXR102561

14. Glycerol 3 phosphate dehydrogenase  NAD, EC 1.1.1.8, 1.1.1.94
   Dihydroxyacetone phosphate + H+ + NADH <=> Glycerol 3-phosphate + NAD+  (cytosol)
   Genes: ML_bin_26_GM000129 or ML_bin_26_GM001698
   Rhea 11092, 11093; KEGG R00842; MetaNetX MNXR99876

15. Glycerol-3-phosphate acyltransferase (C12:0), EC 2.3.1.15
   Dodecanoyl-ACP (n-C12:0ACP) + Glycerol 3-phosphate => 1-dodecanoyl-sn-glycerol 3-phosphate + Acyl carrier protein  (cytosol)
   Genes: ML_bin_26_GM001850
   MetaNetX MNXR99854

16. 1-tetradecanoyl-sn-glycerol 3-phosphate O-acyltransferase (n-C12:0), EC 2.3.1.51
   1-dodecanoyl-sn-glycerol 3-phosphate + Dodecanoyl-ACP (n-C12:0ACP) => Acyl carrier protein + 1,2-didodecanoyl-sn-glycerol 3-phosphate  (cytosol)
   Genes: ML_bin_26_GM002039
   MetaNetX MNXR95558

17. CDP-diacylglycerol synthetase (n-C12:0), EC 2.7.7.41
   CTP + H+ + 1,2-didodecanoyl-sn-glycerol 3-phosphate => CDP-1,2-didodecanoylglycerol + Diphosphate  (cytosol)
   Genes: ML_bin_26_GM001402
   MetaNetX MNXR97154

18. Phosphatidylglycerol synthase (n-C12:0), EC 2.7.8.5
   CDP-1,2-didodecanoylglycerol + Glycerol 3-phosphate => CMP + H+ + Phosphatidylglycerophosphate (didodecanoyl, n-C12:0)  (cytosol)
   Genes: ML_bin_26_GM002261
   MetaNetX MNXR102589

19. Glycerol-3-phosphate acyltransferase (C16:1), EC 2.3.1.15
   Glycerol 3-phosphate + Cis-hexadec-9-enoyl-[acyl-carrier protein] (n-C16:1) => 1-hexadec-9-enoyl-sn-glycerol 3-phosphate + Acyl carrier protein  (cytosol)
   Genes: ML_bin_26_GM001850
   MetaNetX MNXR99859

20. 1-hexadec-7-enoyl-sn-glycerol 3-phosphate O-acyltransferase (n-C16:1), EC 2.3.1.51
   1-hexadec-9-enoyl-sn-glycerol 3-phosphate + Cis-hexadec-9-enoyl-[acyl-carrier protein] (n-C16:1) => Acyl carrier protein + 1,2-dihexadec-9-enoyl-sn-glycerol 3-phosphate  (cytosol)
   Genes: ML_bin_26_GM002039
   MetaNetX MNXR95564

21. CDP-diacylglycerol synthetase (n-C16:1), EC 2.7.7.41
   CTP + H+ + 1,2-dihexadec-9-enoyl-sn-glycerol 3-phosphate => CDP-1,2-dihexadec-9-enoylglycerol + Diphosphate  (cytosol)
   Genes: ML_bin_26_GM001402
   MetaNetX MNXR97159

22. Phosphatidylglycerol synthase (n-C16:1), EC 2.7.8.5
   CDP-1,2-dihexadec-9-enoylglycerol + Glycerol 3-phosphate => CMP + H+ + Phosphatidylglycerophosphate (dihexadec-9-enoyl, n-C16:1)  (cytosol)
   Genes: ML_bin_26_GM002261
   MetaNetX MNXR102594

23. Glycerophosphodiester phosphodiesterase (Glycerophosphoethanolamine), EC 3.1.4.2, 3.1.4.46
   Sn-Glycero-3-phosphoethanolamine + H2O => Ethanolamine + Glycerol 3-phosphate + H+  (cytosol)
   Genes: ML_bin_26_GM000753
   Rhea 29319, 29320; KEGG R01470; MetaNetX MNXR100411

24. Lysophospholipase L2 (2-acylglycerophosphoglycerol, n-C12:0)
   2-Acyl-sn-glycero-3-phosphoglycerol (n-C12:0) + H2O => Dodecanoate (n-C12:0) + Glycerophosphoglycerol + H+  (cytosol)
   MetaNetX MNXR101190

25. 2-acyl-glycerophospho-ethanolamine acyltransferase (n-C12:0)
   2-Acyl-sn-glycero-3-phosphoethanolamine (n-C12:0) + ATP + Dodecanoate (n-C12:0) => AMP + Phosphatidylethanolamine (didodecanoyl, n-C12:0) + Diphosphate  (cytosol)
   Genes: ML_bin_26_GM001170
   MetaNetX MNXR94757

26. 2-acyl-glycerophospho-glycerol acyltransferase (n-C12:0)
   2-Acyl-sn-glycero-3-phosphoglycerol (n-C12:0) + ATP + Dodecanoate (n-C12:0) => AMP + Phosphatidylglycerol (didodecanoyl, n-C12:0) + Diphosphate  (cytosol)
   Genes: ML_bin_26_GM001170
   MetaNetX MNXR94771

27. Glycerophosphodiester phosphodiesterase (Glycerophosphoglycerol), EC 3.1.4.46
   Glycerophosphoglycerol + H2O => Glycerol 3-phosphate + Glycerol + H+  (cytosol)
   Genes: ML_bin_26_GM000753
   MetaNetX MNXR100413

28. Lysophospholipase L2 (2-acylglycerophosphoglycerol, n-C16:1)
   2-Acyl-sn-glycero-3-phosphoglycerol (n-C16:1) + H2O => Glycerophosphoglycerol + H+ + Hexadecenoate (n-C16:1)  (cytosol)
   MetaNetX MNXR101194

29. 2-acyl-glycerophospho-ethanolamine acyltransferase (n-C16:1)
   2-Acyl-sn-glycero-3-phosphoethanolamine (n-C16:1) + ATP + Hexadecenoate (n-C16:1) => AMP + Phosphatidylethanolamine (dihexadec-9enoyl, n-C16:1) + Diphosphate  (cytosol)
   Genes: ML_bin_26_GM001170
   MetaNetX MNXR94761

30. 2-acyl-glycerophospho-glycerol acyltransferase (n-C16:1)
   2-Acyl-sn-glycero-3-phosphoglycerol (n-C16:1) + ATP + Hexadecenoate (n-C16:1) => AMP + Phosphatidylglycerol (dihexadec-9-enoyl, n-C16:1) + Diphosphate  (cytosol)
   Genes: ML_bin_26_GM001170
   MetaNetX MNXR94775

31. Phosphatidylglycerol phosphate phosphatase (periplasm, n-C14:0), EC 3.1.3.27
   H2O + Phosphatidylglycerophosphate (didodecanoyl, n-C12:0) => Phosphatidylglycerol (didodecanoyl, n-C12:0) + Phosphate  (periplasm)
   MetaNetX MNXR102560

32. Phospholipase A1 (phosphatidylglycerol, n-C12:0) (periplasm)
   H2O + Phosphatidylglycerol (didodecanoyl, n-C12:0) => 2-Acyl-sn-glycero-3-phosphoglycerol (n-C12:0) + Dodecanoate (n-C12:0) + H+  (periplasm)
   MetaNetX MNXR102981

33. Phosphatidylglycerol phosphate phosphatase (periplasm, n-C14:0)
   H2O + Phosphatidylglycerophosphate (ditetradecanoyl, n-C14:0) => Phosphatidylglycerol (ditetradecanoyl, n-C14:0) + Phosphate  (periplasm)
   MetaNetX MNXR102561

34. Cardiolipin synthase (periplasmic, n-C14:0)
   2 Phosphatidylglycerol (ditetradecanoyl, n-C14:0) <=> Cardiolipin (tetratetradecanoyl, n-C14:0) + Glycerol  (periplasm)
   MetaNetX MNXR96782

35. Cardiolipin hydrolase (periplasm, n-C14:0)
   Cardiolipin (tetratetradecanoyl, n-C14:0) + H2O => H+ + 1,2-ditetradecanoyl-sn-glycerol 3-phosphate + Phosphatidylglycerol (ditetradecanoyl, n-C14:0)  (periplasm)
   MetaNetX MNXR96775

36. Phosphatidate phosphatase (periplasmic, n-C14:0)
   H2O + 1,2-ditetradecanoyl-sn-glycerol 3-phosphate => 1,2-Diacyl-sn-glycerol (ditetradecanoyl, n-C14:0) + Phosphate  (periplasm)
   MetaNetX MNXR102348

37. Phosphatidylglycerol phosphate phosphatase (periplasm, n-C16:1), EC 3.1.3.27
   H2O + Phosphatidylglycerophosphate (dihexadec-9-enoyl, n-C16:1) => Phosphatidylglycerol (dihexadec-9-enoyl, n-C16:1) + Phosphate  (periplasm)
   MetaNetX MNXR102565

38. Phospholipase A1 (phosphatidylglycerol, n-C16:1) (periplasm)
   H2O + Phosphatidylglycerol (dihexadec-9-enoyl, n-C16:1) => 2-Acyl-sn-glycero-3-phosphoglycerol (n-C16:1) + H+ + Hexadecenoate (n-C16:1)  (periplasm)
   MetaNetX MNXR102985

39. Phospholipase A1 (phosphatidylethanolamine, n-C12:0) (periplasm)
   H2O + Phosphatidylethanolamine (didodecanoyl, n-C12:0) => 2-Acyl-sn-glycero-3-phosphoethanolamine (n-C12:0) + Dodecanoate (n-C12:0) + H+  (periplasm)
   MetaNetX MNXR102974

40. Phospholipase A1 (phosphatidylethanolamine, n-C14:0) (periplasm)
   H2O + Phosphatidylethanolamine (ditetradecanoyl, n-C14:0) => 2-Acyl-sn-glycero-3-phosphoethanolamine (n-C14:0) + H+ + Tetradecanoate (n-C14:0)  (periplasm)
   MetaNetX MNXR102975

41. Phospholipase A1 (phosphatidylethanolamine, n-C14:1) (periplasm)
   H2O + Phosphatidylethanolamine (ditetradec-7-enoyl, n-C14:1) => 2-Acyl-sn-glycero-3-phosphoethanolamine (n-C14:1) + H+ + Tetradecenoate (n-C14:1)  (periplasm)
   MetaNetX MNXR102976

42. Phospholipase A1 (phosphatidylethanolamine, n-C16:0) (periplasm), EC 3.1.1.32
   H2O + Phosphatidylethanolamine (dihexadecanoyl, n-C16:0) => 2-Acyl-sn-glycero-3-phosphoethanolamine (n-C16:0) + H+ + Hexadecanoate (n-C16:0)  (periplasm)
   MetaNetX MNXR102977

43. Phospholipase A1 (phosphatidylethanolamine, n-C16:1) (periplasm)
   H2O + Phosphatidylethanolamine (dihexadec-9enoyl, n-C16:1) => 2-Acyl-sn-glycero-3-phosphoethanolamine (n-C16:1) + H+ + Hexadecenoate (n-C16:1)  (periplasm)
   MetaNetX MNXR102978

44. Phospholipase A1 (phosphatidylethanolamine, n-C18:0) (periplasm), EC 3.1.1.32
   H2O + Phosphatidylethanolamine (dioctadecanoyl, n-C18:0) => 2-Acyl-sn-glycero-3-phosphoethanolamine (n-C18:0) + H+ + Octadecanoate (n-C18:0)  (periplasm)
   MetaNetX MNXR102979

45. Phospholipase A1 (phosphatidylethanolamine, n-C18:1) (periplasm)
   H2O + Phosphatidylethanolamine (dioctadec-11-enoyl, n-C18:1) => 2-Acyl-sn-glycero-3-phosphoethanolamine (n-C18:1) + H+ + Octadecenoate (n-C18:1)  (periplasm)
   MetaNetX MNXR102980

46. Phospholipase A1 (phosphatidylglycerol, n-C14:1) (periplasm)
   H2O + Phosphatidylglycerol (ditetradec-7-enoyl, n-C14:1) => 2-Acyl-sn-glycero-3-phosphoglycerol (n-C14:1) + H+ + Tetradecenoate (n-C14:1)  (periplasm)
   MetaNetX MNXR102983

47. Phospholipase A1 (phosphatidylglycerol, n-C16:0) (periplasm)
   H2O + Phosphatidylglycerol (dihexadecanoyl, n-C16:0) => 2-Acyl-sn-glycero-3-phosphoglycerol (n-C16:0) + H+ + Hexadecanoate (n-C16:0)  (periplasm)
   MetaNetX MNXR102984

48. Phospholipase A1 (phosphatidylglycerol, n-C18:0) (periplasm)
   H2O + Phosphatidylglycerol (dioctadecanoyl, n-C18:0) => 2-Acyl-sn-glycero-3-phosphoglycerol (n-C18:0) + H+ + Octadecanoate (n-C18:0)  (periplasm)
   MetaNetX MNXR102986

49. Phospholipase A1 (phosphatidylglycerol, n-C18:1) (periplasm)
   H2O + Phosphatidylglycerol (dioctadec-11-enoyl, n-C18:1) => 2-Acyl-sn-glycero-3-phosphoglycerol (n-C18:1) + H+ + Octadecenoate (n-C18:1)  (periplasm)
   MetaNetX MNXR102987

Genes: ML_bin_26_GM001170, ML_bin_26_GM002039, ML_bin_26_GM001402, ML_bin_26_GM001850, ML_bin_26_GM000129, ML_bin_26_GM001698, ML_bin_26_GM000753, ML_bin_26_GM002261

Subsystem: Glycerophospholipid metabolism